A KEGG organism pathway
Organism: Sinorhizobium meliloti RMO17 (Prokaryotes > Bacteria > Alphaproteobacteria > Sinorhizobium)
Projected from a reference pathway through KEGG orthologs, so not all of it need apply to this organism.

Reaction sequence 1
1. Pyruvate => (S)-2-Acetolactate. (S)-2-Acetolactate + CO2 <=> 2 Pyruvate (R00226, EC 2.2.1.6). Catalysed by acetolactate synthase I/II/III large subunit: DU99_02985, DU99_11880, DU99_12375, DU99_20090; acetolactate synthase I/III small subunit: DU99_11875.
2. (S)-2-Acetolactate <=> 3-Hydroxy-3-methyl-2-oxobutanoic acid (R05071, EC 1.1.1.86). Catalysed by ketol-acid reductoisomerase: DU99_11645.
3. 3-Hydroxy-3-methyl-2-oxobutanoic acid => (R)-2,3-Dihydroxy-3-methylbutanoate. (R)-2,3-Dihydroxy-3-methylbutanoate + NADP+ <=> 3-Hydroxy-3-methyl-2-oxobutanoic acid + NADPH + H+ (R04440, EC 1.1.1.86). Catalysed by ketol-acid reductoisomerase: DU99_11645.
Alternative to steps 2-3: (S)-2-Acetolactate => (R)-2,3-Dihydroxy-3-methylbutanoate. (R)-2,3-Dihydroxy-3-methylbutanoate + NADP+ <=> (S)-2-Acetolactate + NADPH + H+ (R04439, EC 1.1.1.86). Catalysed by ketol-acid reductoisomerase: DU99_11645.
4. (R)-2,3-Dihydroxy-3-methylbutanoate => 3-Methyl-2-oxobutanoic acid. (R)-2,3-Dihydroxy-3-methylbutanoate <=> 3-Methyl-2-oxobutanoic acid + H2O (R04441, EC 4.2.1.9). Catalysed by dihydroxy-acid dehydratase: DU99_15625.
5. 3-Methyl-2-oxobutanoic acid <=> L-Valine. L-Valine + 2-Oxoglutarate <=> 3-Methyl-2-oxobutanoic acid + L-Glutamate (R01214, EC 2.6.1.42). Catalysed by branched-chain amino acid aminotransferase: DU99_01140, DU99_05020.
6. New starting compound: 2-Oxobutanoate => (S)-2-Aceto-2-hydroxybutanoate. Pyruvate + 2-Oxobutanoate <=> (S)-2-Aceto-2-hydroxybutanoate + CO2 (R08648, EC 2.2.1.6). Catalysed by acetolactate synthase I/II/III large subunit: DU99_02985, DU99_11880, DU99_12375, DU99_20090; acetolactate synthase I/III small subunit: DU99_11875.
7. (S)-2-Aceto-2-hydroxybutanoate <=> (R)-3-Hydroxy-3-methyl-2-oxopentanoate (R05069, EC 1.1.1.86). Catalysed by ketol-acid reductoisomerase: DU99_11645.
8. (R)-3-Hydroxy-3-methyl-2-oxopentanoate => (R)-2,3-Dihydroxy-3-methylpentanoate. (R)-2,3-Dihydroxy-3-methylpentanoate + NADP+ <=> (R)-3-Hydroxy-3-methyl-2-oxopentanoate + NADPH + H+ (R05068, EC 1.1.1.86). Catalysed by ketol-acid reductoisomerase: DU99_11645.
9. (R)-2,3-Dihydroxy-3-methylpentanoate => (S)-3-Methyl-2-oxopentanoic acid. (R)-2,3-Dihydroxy-3-methylpentanoate <=> (S)-3-Methyl-2-oxopentanoic acid + H2O (R05070, EC 4.2.1.9). Catalysed by dihydroxy-acid dehydratase: DU99_15625.
10. (S)-3-Methyl-2-oxopentanoic acid <=> L-Isoleucine. L-Isoleucine + 2-Oxoglutarate <=> (S)-3-Methyl-2-oxopentanoic acid + L-Glutamate (R02199, EC 2.6.1.42). Catalysed by branched-chain amino acid aminotransferase: DU99_01140, DU99_05020.

Reaction sequence 2
1. L-Aspartate => 4-Phospho-L-aspartate. ATP + L-Aspartate <=> ADP + 4-Phospho-L-aspartate (R00480, EC 2.7.2.4). Catalysed by aspartate kinase: DU99_14515.
2. 4-Phospho-L-aspartate => L-Aspartate 4-semialdehyde. L-Aspartate 4-semialdehyde + Orthophosphate + NADP+ <=> 4-Phospho-L-aspartate + NADPH + H+ (R02291, EC 1.2.1.11). Catalysed by aspartate-semialdehyde dehydrogenase: DU99_17855.
3. L-Aspartate 4-semialdehyde => (2S,4S)-4-Hydroxy-2,3,4,5-tetrahydrodipicolinate. L-Aspartate 4-semialdehyde + Pyruvate <=> (2S,4S)-4-Hydroxy-2,3,4,5-tetrahydrodipicolinate + H2O (R10147, EC 4.3.3.7). Catalysed by 4-hydroxy-tetrahydrodipicolinate synthase: DU99_05490, DU99_19975, DU99_26855, DU99_32580.
4. (2S,4S)-4-Hydroxy-2,3,4,5-tetrahydrodipicolinate => 2,3,4,5-Tetrahydrodipicolinate. 2,3,4,5-Tetrahydrodipicolinate + NAD+ + H2O <=> (2S,4S)-4-Hydroxy-2,3,4,5-tetrahydrodipicolinate + NADH + H+ (R04198, EC 1.17.1.8). Catalysed by 4-hydroxy-tetrahydrodipicolinate reductase: DU99_00840. Alternatively: 2,3,4,5-Tetrahydrodipicolinate + NADP+ + H2O <=> (2S,4S)-4-Hydroxy-2,3,4,5-tetrahydrodipicolinate + NADPH + H+ (R04199, EC 1.17.1.8). Catalysed by 4-hydroxy-tetrahydrodipicolinate reductase: DU99_00840.
5. 2,3,4,5-Tetrahydrodipicolinate => N-Succinyl-2-L-amino-6-oxoheptanedioate. Succinyl-CoA + 2,3,4,5-Tetrahydrodipicolinate + H2O <=> CoA + N-Succinyl-2-L-amino-6-oxoheptanedioate (R04365, EC 2.3.1.117). Catalysed by 2,3,4,5-tetrahydropyridine-2,6-dicarboxylate N-succinyltransferase: DU99_02295.
6. N-Succinyl-2-L-amino-6-oxoheptanedioate => N-Succinyl-LL-2,6-diaminoheptanedioate. N-Succinyl-LL-2,6-diaminoheptanedioate + 2-Oxoglutarate <=> N-Succinyl-2-L-amino-6-oxoheptanedioate + L-Glutamate (R04475, EC 2.6.1.17). Catalysed by acetylornithine/N-succinyldiaminopimelate aminotransferase: DU99_02725.
7. N-Succinyl-LL-2,6-diaminoheptanedioate => LL-2,6-Diaminoheptanedioate. N-Succinyl-LL-2,6-diaminoheptanedioate + H2O <=> Succinate + LL-2,6-Diaminoheptanedioate (R02734, EC 3.5.1.18). Catalysed by succinyl-diaminopimelate desuccinylase: DU99_02255.
8. LL-2,6-Diaminoheptanedioate <=> meso-2,6-Diaminoheptanedioate (R02735, EC 5.1.1.7). Catalysed by diaminopimelate epimerase: DU99_17485.
9. meso-2,6-Diaminoheptanedioate => L-Lysine. meso-2,6-Diaminoheptanedioate <=> L-Lysine + CO2 (R00451, EC 4.1.1.20). Catalysed by diaminopimelate decarboxylase: DU99_14700.

Reaction sequence 3 (genes listed for only part of it)
1. L-Aspartate => 4-Phospho-L-aspartate. Reaction R00480 (DU99_14515), as in step 1 of reaction sequence 2.
2. 4-Phospho-L-aspartate => L-Aspartate 4-semialdehyde. Reaction R02291 (DU99_17855), as in step 2 of reaction sequence 2.
3. L-Aspartate 4-semialdehyde => L-Homoserine. L-Homoserine + NAD+ <=> L-Aspartate 4-semialdehyde + NADH + H+ (R01773, EC 1.1.1.3). Catalysed by homoserine dehydrogenase: DU99_09440. Alternatively: L-Homoserine + NADP+ <=> L-Aspartate 4-semialdehyde + NADPH + H+ (R01775, EC 1.1.1.3). Catalysed by homoserine dehydrogenase: DU99_09440.
4. L-Homoserine => O-Succinyl-L-homoserine. Succinyl-CoA + L-Homoserine <=> CoA + O-Succinyl-L-homoserine (R01777, EC 2.3.1.46). Catalysed by homoserine O-succinyltransferase/O-acetyltransferase: DU99_17175.
5. O-Succinyl-L-homoserine => L-Cystathionine. O-Succinyl-L-homoserine + L-Cysteine <=> L-Cystathionine + Succinate (R03260, EC 2.5.1.48). Catalysed by cystathionine gamma-synthase: DU99_00420.
6. From the product of step 3: L-Homoserine => O-Phospho-L-homoserine. ATP + L-Homoserine <=> ADP + O-Phospho-L-homoserine (R01771, EC 2.7.1.39). Catalysed by homoserine kinase type II: DU99_04710.
7. O-Phospho-L-homoserine => L-Cystathionine. Reaction R13363. No gene is listed for this step.
8. L-Cystathionine => L-Homocysteine. L-Cystathionine + H2O <=> L-Homocysteine + Ammonia + Pyruvate (R01286, EC 4.4.1.13). Catalysed by cysteine-S-conjugate beta-lyase: DU99_07760, DU99_24075.
9. L-Homocysteine => L-Methionine. 5-Methyltetrahydrofolate + L-Homocysteine <=> Tetrahydrofolate + L-Methionine (R00946, EC 2.1.1.13). Catalysed by 5-methyltetrahydrofolate--homocysteine methyltransferase: DU99_10705, DU99_10785, DU99_16435.

Reaction sequence 4
1. 5-Phospho-alpha-D-ribose 1-diphosphate => 1-(5-Phospho-D-ribosyl)-ATP. 1-(5-Phospho-D-ribosyl)-ATP + Diphosphate <=> ATP + 5-Phospho-alpha-D-ribose 1-diphosphate (R01071, EC 2.4.2.17). Catalysed by ATP phosphoribosyltransferase: hisG (DU99_04070); ATP phosphoribosyltransferase regulatory subunit: hisZ (DU99_04065).
2. 1-(5-Phospho-D-ribosyl)-ATP => Phosphoribosyl-AMP. 1-(5-Phospho-D-ribosyl)-ATP + H2O <=> Phosphoribosyl-AMP + Diphosphate (R04035, EC 3.6.1.31). Catalysed by phosphoribosyl-ATP pyrophosphohydrolase: DU99_00245.
3. Phosphoribosyl-AMP => 5-(5-Phospho-D-ribosylaminoformimino)-1-(5-phosphoribosyl)-imidazole-4-carboxamide. Phosphoribosyl-AMP + H2O <=> 5-(5-Phospho-D-ribosylaminoformimino)-1-(5-phosphoribosyl)-imidazole-4-carboxamide (R04037, EC 3.5.4.19). Catalysed by phosphoribosyl-AMP cyclohydrolase: DU99_07440.
4. 5-(5-Phospho-D-ribosylaminoformimino)-1-(5-phosphoribosyl)-imidazole-4-carboxamide <=> N-(5'-Phospho-D-1'-ribulosylformimino)-5-amino-1-(5''-phospho-D-ribosyl)-4-imidazolecarboxamide (R04640, EC 5.3.1.16). Catalysed by phosphoribosylformimino-5-aminoimidazole carboxamide ribotide isomerase: DU99_00255.
5. N-(5'-Phospho-D-1'-ribulosylformimino)-5-amino-1-(5''-phospho-D-ribosyl)-4-imidazolecarboxamide => D-erythro-1-(Imidazol-4-yl)glycerol 3-phosphate. N-(5'-Phospho-D-1'-ribulosylformimino)-5-amino-1-(5''-phospho-D-ribosyl)-4-imidazolecarboxamide + L-Glutamine <=> D-erythro-1-(Imidazol-4-yl)glycerol 3-phosphate + 1-(5'-Phosphoribosyl)-5-amino-4-imidazolecarboxamide + L-Glutamate (R04558, EC 4.3.2.10). Catalysed by imidazole glycerol-phosphate synthase subunit HisF: DU99_00250; imidazole glycerol-phosphate synthase subunit HisH: DU99_00260.
6. D-erythro-1-(Imidazol-4-yl)glycerol 3-phosphate => 3-(Imidazol-4-yl)-2-oxopropyl phosphate. D-erythro-1-(Imidazol-4-yl)glycerol 3-phosphate <=> 3-(Imidazol-4-yl)-2-oxopropyl phosphate + H2O (R03457, EC 4.2.1.19). Catalysed by imidazoleglycerol-phosphate dehydratase: DU99_00270.
7. 3-(Imidazol-4-yl)-2-oxopropyl phosphate => L-Histidinol phosphate. L-Histidinol phosphate + 2-Oxoglutarate <=> 3-(Imidazol-4-yl)-2-oxopropyl phosphate + L-Glutamate (R03243, EC 2.6.1.9). Catalysed by histidinol-phosphate aminotransferase: DU99_05435, DU99_14765, DU99_17635, DU99_19080.
8. L-Histidinol phosphate => L-Histidinol. L-Histidinol phosphate + H2O <=> L-Histidinol + Orthophosphate (R03013, EC 3.1.3.15). Catalysed by histidinol-phosphatase: DU99_15595, DU99_19230.
9. L-Histidinol => L-Histidinal. L-Histidinol + NAD+ <=> L-Histidinal + NADH + H+ (R03012, EC 1.1.1.23). Catalysed by histidinol dehydrogenase: DU99_03120, DU99_19110.
10. L-Histidinal => L-Histidine. L-Histidinal + H2O + NAD+ <=> L-Histidine + NADH + H+ (R01163, EC 1.1.1.23). Catalysed by histidinol dehydrogenase: DU99_03120, DU99_19110.

Reaction sequence 5
1. Phosphoenolpyruvate + D-Erythrose 4-phosphate => 2-Dehydro-3-deoxy-D-arabino-heptonate 7-phosphate. Phosphoenolpyruvate + D-Erythrose 4-phosphate + H2O <=> 2-Dehydro-3-deoxy-D-arabino-heptonate 7-phosphate + Orthophosphate (R01826, EC 2.5.1.54). Catalysed by 3-deoxy-7-phosphoheptulonate synthase: DU99_10100.
2. 2-Dehydro-3-deoxy-D-arabino-heptonate 7-phosphate => 3-Dehydroquinate. 2-Dehydro-3-deoxy-D-arabino-heptonate 7-phosphate <=> 3-Dehydroquinate + Orthophosphate (R03083, EC 4.2.3.4). Catalysed by 3-dehydroquinate synthase: DU99_14835.
3. 3-Dehydroquinate => 3-Dehydroshikimate. 3-Dehydroquinate <=> 3-Dehydroshikimate + H2O (R03084, EC 4.2.1.10). Catalysed by 3-dehydroquinate dehydratase II: DU99_06885.
4. 3-Dehydroshikimate => Shikimate. Shikimate + NADP+ <=> 3-Dehydroshikimate + NADPH + H+ (R02413, EC 1.1.1.25). Catalysed by shikimate dehydrogenase: DU99_00015.
5. Shikimate => Shikimate 3-phosphate. ATP + Shikimate <=> ADP + Shikimate 3-phosphate (R02412, EC 2.7.1.71). Catalysed by shikimate kinase: DU99_14840.
6. Shikimate 3-phosphate => 5-O-(1-Carboxyvinyl)-3-phosphoshikimate. Phosphoenolpyruvate + Shikimate 3-phosphate <=> Orthophosphate + 5-O-(1-Carboxyvinyl)-3-phosphoshikimate (R03460, EC 2.5.1.19). Catalysed by 3-phosphoshikimate 1-carboxyvinyltransferase: DU99_01315.
7. 5-O-(1-Carboxyvinyl)-3-phosphoshikimate => Chorismate. 5-O-(1-Carboxyvinyl)-3-phosphoshikimate <=> Chorismate + Orthophosphate (R01714, EC 4.2.3.5). Catalysed by chorismate synthase: DU99_04645.

Reaction sequence 6
1. Chorismate => Anthranilate. Chorismate + Ammonia <=> Anthranilate + Pyruvate + H2O (R00985, EC 4.1.3.27). Catalysed by anthranilate synthase: DU99_13310. Alternatively: Chorismate + L-Glutamine <=> Anthranilate + Pyruvate + L-Glutamate (R00986, EC 4.1.3.27). Catalysed by anthranilate synthase: DU99_13310.
2. Anthranilate => N-(5-Phospho-D-ribosyl)anthranilate. N-(5-Phospho-D-ribosyl)anthranilate + Diphosphate <=> Anthranilate + 5-Phospho-alpha-D-ribose 1-diphosphate (R01073, EC 2.4.2.18). Catalysed by anthranilate phosphoribosyltransferase: DU99_09065.
3. N-(5-Phospho-D-ribosyl)anthranilate <=> 1-(2-Carboxyphenylamino)-1-deoxy-D-ribulose 5-phosphate (R03509, EC 5.3.1.24). Catalysed by phosphoribosylanthranilate isomerase: DU99_00130.
4. 1-(2-Carboxyphenylamino)-1-deoxy-D-ribulose 5-phosphate => Indoleglycerol phosphate. 1-(2-Carboxyphenylamino)-1-deoxy-D-ribulose 5-phosphate <=> Indoleglycerol phosphate + CO2 + H2O (R03508, EC 4.1.1.48). Catalysed by indole-3-glycerol phosphate synthase: DU99_09070.
5. Indoleglycerol phosphate => L-Tryptophan. L-Serine + Indoleglycerol phosphate <=> L-Tryptophan + D-Glyceraldehyde 3-phosphate + H2O (R02722, EC 4.2.1.20). Catalysed by tryptophan synthase alpha chain: trpA (DU99_00140); tryptophan synthase beta chain: DU99_00135.

Reaction sequence 7
1. L-Glutamate => N-Acetyl-L-glutamate. Acetyl-CoA + L-Glutamate <=> CoA + N-Acetyl-L-glutamate (R00259, EC 2.3.1.1). Catalysed by glutamate N-acetyltransferase / amino-acid N-acetyltransferase: DU99_14575.
2. N-Acetyl-L-glutamate => N-Acetyl-L-glutamate 5-phosphate. ATP + N-Acetyl-L-glutamate <=> ADP + N-Acetyl-L-glutamate 5-phosphate (R02649, EC 2.7.2.8). Catalysed by acetylglutamate kinase: DU99_02330.
3. N-Acetyl-L-glutamate 5-phosphate => N-Acetyl-L-glutamate 5-semialdehyde. N-Acetyl-L-glutamate 5-semialdehyde + Orthophosphate + NADP+ <=> N-Acetyl-L-glutamate 5-phosphate + NADPH + H+ (R03443, EC 1.2.1.38). Catalysed by N-acetyl-gamma-glutamyl-phosphate reductase: DU99_06445.
4. N-Acetyl-L-glutamate 5-semialdehyde => N-Acetylornithine. N-Acetylornithine + 2-Oxoglutarate <=> N-Acetyl-L-glutamate 5-semialdehyde + L-Glutamate (R02283, EC 2.6.1.11). Catalysed by acetylornithine/N-succinyldiaminopimelate aminotransferase: DU99_02725.
5. N-Acetylornithine => L-Ornithine. N-Acetylornithine + H2O <=> Acetate + L-Ornithine (R00669, EC 3.5.1.16). Catalysed by acetylornithine deacetylase: DU99_18260, DU99_20935. Alternatively: N-Acetylornithine + L-Glutamate <=> L-Ornithine + N-Acetyl-L-glutamate (R02282, EC 2.3.1.35). Catalysed by glutamate N-acetyltransferase / amino-acid N-acetyltransferase: DU99_14575.

Reaction sequence 8
1. Glycerone phosphate <=> D-Glyceraldehyde 3-phosphate. D-Glyceraldehyde 3-phosphate <=> Glycerone phosphate (R01015, EC 5.3.1.1). Catalysed by triosephosphate isomerase (TIM): DU99_07535.
2. D-Glyceraldehyde 3-phosphate <=> 3-Phospho-D-glyceroyl phosphate. D-Glyceraldehyde 3-phosphate + Orthophosphate + NAD+ <=> 3-Phospho-D-glyceroyl phosphate + NADH + H+ (R01061, EC 1.2.1.12). Catalysed by glyceraldehyde 3-phosphate dehydrogenase (phosphorylating): gapA (DU99_15300).
3. 3-Phospho-D-glyceroyl phosphate <=> 3-Phospho-D-glycerate. ATP + 3-Phospho-D-glycerate <=> ADP + 3-Phospho-D-glyceroyl phosphate (R01512, EC 2.7.2.3). Catalysed by phosphoglycerate kinase: pgk (DU99_15310).
4. 3-Phospho-D-glycerate <=> 2-Phospho-D-glycerate. 2-Phospho-D-glycerate <=> 3-Phospho-D-glycerate (R01518, EC 5.4.2.11). Catalysed by 2,3-bisphosphoglycerate-dependent phosphoglycerate mutase: DU99_00845.
5. 2-Phospho-D-glycerate <=> Phosphoenolpyruvate. 2-Phospho-D-glycerate <=> Phosphoenolpyruvate + H2O (R00658, EC 4.2.1.11). Catalysed by enolase 1/2/3: eno (DU99_07565).
6. Phosphoenolpyruvate => Pyruvate. ATP + Pyruvate <=> ADP + Phosphoenolpyruvate (R00200, EC 2.7.1.40). Catalysed by pyruvate kinase: DU99_15425.

Reaction sequence 9
1. D-Fructose 6-phosphate + D-Glyceraldehyde 3-phosphate <=> D-Erythrose 4-phosphate + D-Xylulose 5-phosphate (R01067, EC 2.2.1.1). Catalysed by transketolase: DU99_09270, DU99_09275, DU99_14255, DU99_15295, DU99_32365.
2. D-Erythrose 4-phosphate + D-Fructose 6-phosphate <=> Sedoheptulose 7-phosphate + D-Glyceraldehyde 3-phosphate. Sedoheptulose 7-phosphate + D-Glyceraldehyde 3-phosphate <=> D-Erythrose 4-phosphate + D-Fructose 6-phosphate (R08575, EC 2.2.1.2). Catalysed by transaldolase: DU99_16750.
3. Sedoheptulose 7-phosphate + D-Glyceraldehyde 3-phosphate <=> D-Ribose 5-phosphate + D-Xylulose 5-phosphate (R01641, EC 2.2.1.1). Catalysed by transketolase: DU99_09270, DU99_09275, DU99_14255, DU99_15295, DU99_32365.
4. D-Xylulose 5-phosphate <=> D-Ribulose 5-phosphate. D-Ribulose 5-phosphate <=> D-Xylulose 5-phosphate (R01529, EC 5.1.3.1). Catalysed by ribulose-phosphate 3-epimerase: DU99_09610, DU99_32390.
5. D-Ribulose 5-phosphate <=> D-Ribose 5-phosphate. D-Ribose 5-phosphate <=> D-Ribulose 5-phosphate (R01056, EC 5.3.1.6). Catalysed by ribose 5-phosphate isomerase A: DU99_10115; ribose 5-phosphate isomerase B: DU99_31445.

Reaction sequence 10
1. 3-Phospho-D-glycerate <=> 3-Phosphonooxypyruvate. 3-Phospho-D-glycerate + NAD+ <=> 3-Phosphonooxypyruvate + NADH + H+ (R01513, EC 1.1.1.95). Catalysed by D-3-phosphoglycerate dehydrogenase / 2-oxoglutarate reductase: DU99_12525, DU99_14190, DU99_15125, DU99_22360.
2. 3-Phosphonooxypyruvate <=> O-Phospho-L-serine. O-Phospho-L-serine + 2-Oxoglutarate <=> 3-Phosphonooxypyruvate + L-Glutamate (R04173, EC 2.6.1.52). Catalysed by phosphoserine aminotransferase: DU99_15130.
3. O-Phospho-L-serine => L-Serine. O-Phospho-L-serine + H2O <=> L-Serine + Orthophosphate (R00582, EC 3.1.3.3). Catalysed by phosphoserine phosphatase: DU99_11905.

Reaction sequence 11
1. Chorismate <=> Prephenate (R01715, EC 5.4.99.5). Catalysed by chorismate mutase: DU99_17500.
2. Prephenate => Phenylpyruvate. Prephenate <=> Phenylpyruvate + H2O + CO2 (R01373, EC 4.2.1.51). Catalysed by prephenate dehydratase: DU99_01155.
3. Phenylpyruvate => L-Phenylalanine. L-Phenylalanine + 2-Oxoglutarate <=> Phenylpyruvate + L-Glutamate (R00694, EC 2.6.1.1, 2.6.1.57, 2.6.1.9). Catalysed by aspartate aminotransferase: DU99_13005, DU99_17730, DU99_19615; histidinol-phosphate aminotransferase: DU99_05435, DU99_14765, DU99_17635, DU99_19080; aromatic-amino-acid transaminase: DU99_01660.

Reaction sequence 12
1. Chorismate => Prephenate. Reaction R01715 (DU99_17500), as in step 1 of reaction sequence 11.
2. Prephenate => L-Arogenate. Oxaloacetate + L-Arogenate <=> L-Aspartate + Prephenate (R01731, EC 2.6.1.57). Catalysed by aromatic-amino-acid transaminase: DU99_01660.
3. L-Arogenate => L-Tyrosine. L-Arogenate + NAD+ <=> L-Tyrosine + CO2 + NADH + H+ (R00732, EC 1.3.1.43). Catalysed by cyclohexadieny/prephenate dehydrogenase: DU99_14760.

Reaction sequence 13
1. Oxaloacetate + Acetyl-CoA => Citrate. Citrate + CoA <=> Acetyl-CoA + H2O + Oxaloacetate (R00351, EC 2.3.3.1). Catalysed by citrate synthase: gltA (DU99_07910).
2. Citrate => Isocitrate. Citrate <=> cis-Aconitate + H2O (R01325, EC 4.2.1.3). Catalysed by aconitate hydratase A / 2-methylisocitrate dehydratase: DU99_17435. Then: Isocitrate <=> cis-Aconitate + H2O (R01900, EC 4.2.1.3). Catalysed by aconitate hydratase A / 2-methylisocitrate dehydratase: DU99_17435. Alternatively: Citrate <=> Isocitrate (R01324, EC 4.2.1.3). Catalysed by aconitate hydratase A / 2-methylisocitrate dehydratase: DU99_17435.
3. Isocitrate => 2-Oxoglutarate. Isocitrate + NADP+ <=> Oxalosuccinate + NADPH + H+ (R01899, EC 1.1.1.42). Catalysed by isocitrate dehydrogenase: DU99_09800. Then: Oxalosuccinate <=> 2-Oxoglutarate + CO2 (R00268, EC 1.1.1.42). Catalysed by isocitrate dehydrogenase: DU99_09800. Alternatively: Isocitrate + NADP+ <=> 2-Oxoglutarate + CO2 + NADPH + H+ (R00267, EC 1.1.1.42). Catalysed by isocitrate dehydrogenase: DU99_09800.

Reaction sequence 14
1. L-Glutamate => L-Glutamyl 5-phosphate. ATP + L-Glutamate <=> ADP + L-Glutamyl 5-phosphate (R00239, EC 2.7.2.11). Catalysed by glutamate 5-kinase: DU99_17070.
2. L-Glutamyl 5-phosphate => L-Glutamate 5-semialdehyde. L-Glutamate 5-semialdehyde + Orthophosphate + NADP+ <=> L-Glutamyl 5-phosphate + NADPH + H+ (R03313, EC 1.2.1.41). Catalysed by glutamate-5-semialdehyde dehydrogenase: proA (DU99_17075).
3. L-Glutamate 5-semialdehyde => (S)-1-Pyrroline-5-carboxylate. L-Glutamate 5-semialdehyde <=> (S)-1-Pyrroline-5-carboxylate + H2O (R03314). Non-enzymatic.
4. (S)-1-Pyrroline-5-carboxylate => L-Proline. L-Proline + NADP+ <=> (S)-1-Pyrroline-5-carboxylate + NADPH + H+ (R01251, EC 1.5.1.2). Catalysed by pyrroline-5-carboxylate reductase: DU99_13080, DU99_25685.

Reaction sequence 15
1. Carbamoyl phosphate + L-Ornithine => L-Citrulline. Carbamoyl phosphate + L-Ornithine <=> Orthophosphate + L-Citrulline (R01398, EC 2.1.3.3). Catalysed by ornithine carbamoyltransferase: DU99_02730, DU99_23845.
2. L-Citrulline + L-Aspartate => N-(L-Arginino)succinate. ATP + L-Citrulline + L-Aspartate <=> AMP + Diphosphate + N-(L-Arginino)succinate (R01954, EC 6.3.4.5). Catalysed by argininosuccinate synthase: DU99_17335.
3. N-(L-Arginino)succinate => L-Arginine + Fumarate. N-(L-Arginino)succinate <=> Fumarate + L-Arginine (R01086, EC 4.3.2.1). Catalysed by argininosuccinate lyase: DU99_14690, DU99_29995.

Reaction sequence 16
1. L-Serine => O-Acetyl-L-serine. L-Serine + Acetyl-CoA <=> O-Acetyl-L-serine + CoA (R00586, EC 2.3.1.30). Catalysed by serine O-acetyltransferase: DU99_07780.
2. O-Acetyl-L-serine + Hydrogen sulfide => L-Cysteine. O-Acetyl-L-serine + Hydrogen sulfide <=> L-Cysteine + Acetate (R00897, EC 2.5.1.47). Catalysed by cysteine synthase: DU99_01830, DU99_08835.

Reaction sequence 17
1. Chorismate => Prephenate. Reaction R01715 (DU99_17500), as in step 1 of reaction sequence 11.
2. Prephenate => 3-(4-Hydroxyphenyl)pyruvate. Prephenate + NAD+ <=> 3-(4-Hydroxyphenyl)pyruvate + CO2 + NADH + H+ (R01728, EC 1.3.1.12). Catalysed by cyclohexadieny/prephenate dehydrogenase: DU99_14760.
3. 3-(4-Hydroxyphenyl)pyruvate => L-Tyrosine. L-Tyrosine + 2-Oxoglutarate <=> 3-(4-Hydroxyphenyl)pyruvate + L-Glutamate (R00734, EC 2.6.1.1, 2.6.1.57, 2.6.1.9). Catalysed by aspartate aminotransferase: DU99_13005, DU99_17730, DU99_19615; histidinol-phosphate aminotransferase: DU99_05435, DU99_14765, DU99_17635, DU99_19080; aromatic-amino-acid transaminase: DU99_01660.

Reaction sequence 18 (genes listed for only part of it)
1. Pyruvate => (R)-2-Methylmalate. Reaction R07399. No gene is listed for this step.
2. (R)-2-Methylmalate => 2-Methylmaleate. (R)-2-Methylmalate <=> 2-Methylmaleate + H2O (R03896, EC 4.2.1.35). Catalysed by 3-isopropylmalate/(R)-2-methylmalate dehydratase large subunit: DU99_17315; 3-isopropylmalate/(R)-2-methylmalate dehydratase small subunit: DU99_17165.
3. 2-Methylmaleate => D-erythro-3-Methylmalate. 2-Methylmaleate + H2O <=> D-erythro-3-Methylmalate (R03898, EC 4.2.1.35). Catalysed by 3-isopropylmalate/(R)-2-methylmalate dehydratase large subunit: DU99_17315; 3-isopropylmalate/(R)-2-methylmalate dehydratase small subunit: DU99_17165.
4. D-erythro-3-Methylmalate => 2-Oxobutanoate. 2-Oxobutanoate + CO2 + NADH + H+ <=> D-erythro-3-Methylmalate + NAD+ (R00994, EC 1.1.1.85). Catalysed by 3-isopropylmalate dehydrogenase: DU99_17825.

Further reactions
N-Acetyl-L-citrulline => L-Citrulline. N-Acetyl-L-citrulline + H2O <=> Acetate + L-Citrulline (R09107, EC 3.5.1.16). Catalysed by acetylornithine deacetylase: DU99_18260, DU99_20935.
L-Threonine => 2-Oxobutanoate. L-Threonine <=> 2-Oxobutanoate + Ammonia (R00996, EC 4.3.1.19). Catalysed by threonine dehydratase: DU99_08885, DU99_20845, eutB (DU99_31150).
L-Methionine => S-Adenosyl-L-methionine. Orthophosphate + Diphosphate + S-Adenosyl-L-methionine <=> ATP + L-Methionine + H2O (R00177, EC 2.5.1.6). Catalysed by S-adenosylmethionine synthetase: DU99_02190.
S-Adenosyl-L-homocysteine => S-Ribosyl-L-homocysteine. S-Adenosyl-L-homocysteine + H2O <=> S-Ribosyl-L-homocysteine + Adenine (R00194, EC 3.2.2.9). Catalysed by adenosylhomocysteine nucleosidase: DU99_01700.
L-Arginine => L-Ornithine + Urea. L-Arginine + H2O <=> L-Ornithine + Urea (R00551, EC 3.5.3.1). Catalysed by arginase: DU99_16560, DU99_21330.
O-Phospho-L-homoserine => L-Threonine. O-Phospho-L-homoserine + H2O <=> L-Threonine + Orthophosphate (R01466, EC 4.2.3.1). Catalysed by threonine synthase: DU99_04750.
D-Fructose 1,6-bisphosphate <=> D-Glyceraldehyde 3-phosphate. D-Fructose 1,6-bisphosphate <=> Glycerone phosphate + D-Glyceraldehyde 3-phosphate (R01068, EC 4.1.2.13). Catalysed by fructose-bisphosphate aldolase, class I: DU99_15315; fructose-bisphosphate aldolase, class II: DU99_29110, DU99_32370.
L-Arogenate => L-Phenylalanine. L-Arogenate <=> L-Phenylalanine + H2O + CO2 (R00691, EC 4.2.1.51). Catalysed by prephenate dehydratase: DU99_01155.
D-Ribose 5-phosphate => 5-Phospho-alpha-D-ribose 1-diphosphate. ATP + D-Ribose 5-phosphate <=> AMP + 5-Phospho-alpha-D-ribose 1-diphosphate (R01049, EC 2.7.6.1). Catalysed by ribose-phosphate pyrophosphokinase: DU99_13120.
Pyruvate => Oxaloacetate. ATP + Pyruvate + HCO3- <=> ADP + Orthophosphate + Oxaloacetate (R00344, EC 6.4.1.1). Catalysed by pyruvate carboxylase: DU99_17675.
3-Methyl-2-oxobutanoic acid => alpha-Isopropylmalate. alpha-Isopropylmalate + CoA <=> Acetyl-CoA + 3-Methyl-2-oxobutanoic acid + H2O (R01213, EC 2.3.3.13). Catalysed by 2-isopropylmalate synthase: DU99_05790, DU99_13280.
alpha-Isopropylmalate => (2R,3S)-3-Isopropylmalate. (2R,3S)-3-Isopropylmalate <=> alpha-Isopropylmalate (R10170, EC 4.2.1.33). Catalysed by 3-isopropylmalate/(R)-2-methylmalate dehydratase large subunit: DU99_17315; 3-isopropylmalate/(R)-2-methylmalate dehydratase small subunit: DU99_17165.
(2R,3S)-3-Isopropylmalate => 4-Methyl-2-oxopentanoate. (2R,3S)-3-Isopropylmalate + NAD+ <=> 4-Methyl-2-oxopentanoate + CO2 + NADH + H+ (R10052, EC 1.1.1.85). Catalysed by 3-isopropylmalate dehydrogenase: DU99_17825.
L-Aspartate <=> Oxaloacetate. L-Aspartate + 2-Oxoglutarate <=> Oxaloacetate + L-Glutamate (R00355, EC 2.6.1.1). Catalysed by aspartate aminotransferase: DU99_13005, DU99_17730, DU99_19615.
L-Aspartate => L-Alanine. L-Aspartate <=> L-Alanine + CO2 (R00397, EC 4.1.1.12). Catalysed by aspartate 4-decarboxylase: DU99_31685.
L-Aspartate => L-Asparagine. ATP + L-Aspartate + L-Glutamine + H2O <=> AMP + Diphosphate + L-Asparagine + L-Glutamate (R00578, EC 6.3.5.4). Catalysed by asparagine synthase (glutamine-hydrolysing): DU99_26755, DU99_30915.
L-Glutamate => L-Glutamine. ATP + L-Glutamate + Ammonia <=> ADP + Orthophosphate + L-Glutamine (R00253, EC 6.3.1.2). Catalysed by glutamine synthetase: DU99_00490, DU99_03610, glnA (DU99_08955), DU99_12420, DU99_13940, DU99_14300, DU99_26350.
L-Glutamine => L-Glutamate. 2 L-Glutamate + NADP+ <=> L-Glutamine + 2-Oxoglutarate + NADPH + H+ (R00114, EC 1.4.1.13). Catalysed by glutamate synthase (NADPH) large chain: DU99_15535; glutamate synthase (NADPH) small chain: gltD (DU99_15530).
L-Threonine <=> Glycine. L-Threonine <=> Glycine + Acetaldehyde (R00751, EC 4.1.2.48). Catalysed by threonine aldolase: DU99_15540.
Glycine <=> L-Serine. 5,10-Methylenetetrahydrofolate + Glycine + H2O <=> Tetrahydrofolate + L-Serine (R00945, EC 2.1.2.1). Catalysed by glycine hydroxymethyltransferase: glyA (DU99_06255).
L-Serine => Pyruvate. L-Serine <=> Pyruvate + Ammonia (R00220, EC 4.3.1.17, 4.3.1.19). Catalysed by L-serine dehydratase: DU99_07370; threonine dehydratase: DU99_08885, DU99_20845, eutB.
L-Ornithine => L-Proline. L-Ornithine <=> L-Proline + Ammonia (R00671, EC 4.3.1.12). Catalysed by ornithine cyclodeaminase: DU99_26935.
(S)-1-Pyrroline-5-carboxylate => L-Proline. L-Proline + NAD+ <=> (S)-1-Pyrroline-5-carboxylate + NADH + H+ (R01248, EC 1.5.1.2). Catalysed by pyrroline-5-carboxylate reductase: DU99_13080, DU99_25685.
O-Phospho-L-serine => L-Cysteine. O-Phospho-L-serine + Hydrogen sulfide <=> L-Cysteine + Orthophosphate (R07274, EC 2.5.1.47). Catalysed by cysteine synthase: DU99_01830, DU99_08835.
L-Histidinol => L-Histidine. L-Histidinol + 2 NAD+ + H2O <=> L-Histidine + 2 NADH + 2 H+ (R01158, EC 1.1.1.23). Catalysed by histidinol dehydrogenase: DU99_03120, DU99_19110.
L-Leucine <=> 4-Methyl-2-oxopentanoate. L-Leucine + 2-Oxoglutarate <=> 4-Methyl-2-oxopentanoate + L-Glutamate (R01090, EC 2.6.1.42). Catalysed by branched-chain amino acid aminotransferase: DU99_01140, DU99_05020.

The pathway described above: Biosynthesis of amino acids - Sinorhizobium meliloti RMO17
KEGG pathway smer01230
Class: Pathway map

This map presents a modular architecture of the biosynthesis pathways of twenty amino acids, which may be viewed as consisting of the core part and its extensions. The core part is the KEGG module for conversion of three-carbon compounds from glyceraldehyde-3P to pyruvate, together with the pathways around serine and glycine. This KEGG module is the most conserved one in the KEGG MODULE database and is found in almost all the completely sequenced genomes. The extensions are the pathways containing the reaction modules RM001, RM033, RM032, and RM002 for biosynthesis of branched-chain amino acids (left) and basic amino acids (bottom), and the pathways for biosynthesis of histidine and aromatic amino acids (top right). It is interesting to note that the so-called essential amino acids that cannot be synthesized in human and other organisms generally appear in these extensions. Furthermore, the bottom extension of basic amino acids appears to be most divergent containing multiple pathways for lysine biosynthesis and multiple gene sets for arginine biosynthesis.

Modules complete in this genome
Valine/isoleucine biosynthesis, pyruvate => valine / 2-oxobutanoate => isoleucine (M00019)
Serine biosynthesis, glycerate-3P => serine (M00020)
Cysteine biosynthesis, serine => cysteine (M00021)
Shikimate pathway, phosphoenolpyruvate + erythrose-4P => chorismate (M00022)
Tryptophan biosynthesis, chorismate => tryptophan (M00023)
Phenylalanine biosynthesis, chorismate => phenylpyruvate => phenylalanine (M00024)
Histidine biosynthesis, PRPP => histidine (M00026)
Ornithine biosynthesis, glutamate => ornithine (M00028)
Tyrosine biosynthesis, chorismate => arogenate => tyrosine (M00040)
Citrate cycle, first carbon oxidation, oxaloacetate => 2-oxoglutarate (M00010)
Glycolysis, core module involving three-carbon compounds (M00002)
PRPP biosynthesis, ribose-5P => PRPP (M00005)
Pentose phosphate pathway, non-oxidative phase, fructose-6P => ribose-5P (M00007)
Proline biosynthesis, glutamate => proline (M00015)
Lysine biosynthesis, succinyl-DAP pathway, aspartate => lysine (M00016)
Methionine biosynthesis, aspartate => homoserine => methionine (M00017)
Threonine biosynthesis, aspartate => homoserine => threonine (M00018)
Isoleucine biosynthesis, threonine => 2-oxobutanoate => isoleucine (M00570)
Leucine biosynthesis, 2-oxoisovalerate => 2-oxoisocaproate (M00432)
Arginine biosynthesis, ornithine => arginine (M00844)
